KBase model GCF_000195275.1: One carbon pool by folate
Organism: Treponema succinifaciens DSM 2489
7 reactions and 4 genes.
The model file names no subsystems; reactions are grouped by the subsystem or pathway that their identifiers have in BiGG, VMH, KEGG or MetaCyc, so a group may be only a fragment of its pathway.

reaction | equation | compartment | EC | gene rule | PMID
rxn00910_c0: 5-methyltetrahydrofolate:NADP+ oxidoreductase | NADP + 5-Methyltetrahydrofolate ⇌ NADPH + H+ + 5-10-Methylenetetrahydrofolate | cytosol | 1.5.1.20 | metF | -
rxn00907_c0: 5,10-methylenetetrahydrofolate:NADP+ oxidoreductase | NADP + 5-10-Methylenetetrahydrofolate ⇌ NADPH + 5-10-Methenyltetrahydrofolate | cytosol | 1.5.1.5 | folD | -
rxn01211_c0: 5,10-Methenyltetrahydrofolate 5-hydrolase(decyclizing) | H2O + 5-10-Methenyltetrahydrofolate ⇌ H+ + 10-Formyltetrahydrofolate | cytosol | 3.5.4.9 | TRESU_RS04180 or folD | -
rxn00690_c0: Formate:tetrahydrofolate ligase (ADP-forming) | ATP + Formate + Tetrahydrofolate ⇌ ADP + Phosphate + 10-Formyltetrahydrofolate | cytosol | 6.3.4.3 | TRESU_RS04180 | -
rxn04954_c0: 5-methyltetrahydrofolate:NAD+ oxidoreductase | NAD + 5-Methyltetrahydrofolate ⇌ NADH + H+ + 5-10-Methylenetetrahydrofolate | cytosol | 1.5.1.20 | metF | -
rxn01653_c0: 5-Formyltetrahydrofolate cyclo-ligase (ADP-forming) | ATP + 5-Formyltetrahydrofolate → ADP + Phosphate + 5-10-Methenyltetrahydrofolate | cytosol | 6.3.3.2 | TRESU_RS07420 | -
rxn00686_c0: 5,6,7,8-Tetrahydrofolate:NADP+ oxidoreductase | NADPH + H+ + Dihydrofolate → NADP + Tetrahydrofolate | cytosol | 1.5.1.3 | - | -